AGORA2 Escherichia coli FDA517: genome-scale metabolic model of Escherichia coli FDA517 (version 2.01)
AGORA2 reconstructs the metabolism of human-associated microbes: drafts from KBase/ModelSEED refined with the DEMETER pipeline (Heinken et al. 2023, PMID 36658342).

The model has 3583 reactions, 3130 metabolites and 1389 genes. Metabolites by compartment: cytosol 2022, extracellular space 554, periplasm 554.

Subsystems (reactions, genes):
- Transport, periplasmatic: 1138, 0
- Exchange/demand reaction: 574, 120
- Glycerophospholipid metabolism: 205, 79
- Drug metabolism: 184, 4
- Fatty acid synthesis: 132, 13
- Nucleotide interconversion: 87, 73
- Arginine and proline metabolism: 45, 73
- Cell wall biosynthesis: 39, 37
- Reactions with no subsystem: 39, 21
- Glycolysis/gluconeogenesis: 38, 63
- Xenobiotics metabolism: 37, 40
- Pyruvate metabolism: 35, 68
- Phenylalanine metabolism: 33, 35
- Fructose and mannose metabolism: 33, 58
- Valine, leucine, and isoleucine metabolism: 32, 35
- Methionine and cysteine metabolism: 30, 43
- Lipopolysaccharide biosynthesis: 30, 34
- Folate metabolism: 29, 32
- Ubiquinone and other terpenoid-quinone biosynthesis: 28, 18
- Pentose phosphate pathway: 27, 36
- Pentose and glucuronate interconversions: 27, 44
- Starch and sucrose metabolism: 27, 28
- Citric acid cycle: 26, 36
- Flavonoid, isoflavonoid, and polyphenol metabolism: 24, 21
- Pyrimidine synthesis: 23, 22
- Lysine metabolism: 21, 23
- Fatty acid oxidation: 21, 21
- Vitamin B12 metabolism: 21, 16
- Glycine, serine, alanine, and threonine metabolism: 21, 32
- NAD metabolism: 20, 26
- Terpenoid backbone biosynthesis: 20, 17
- Biotin metabolism: 19, 13
- Propanoate metabolism: 18, 32
- Tryptophan metabolism: 18, 25
- Aminosugar metabolism: 18, 29
- Peptide metabolism: 18, 11
- Purine catabolism: 17, 25
- Histidine metabolism: 17, 21
- Pyrimidine catabolism: 16, 18
- Glyoxylate and dicarboxylate metabolism: 16, 34
- Miscellaneous: 16, 31
- Vitamin B6 metabolism: 15, 21
- Vitamin B2 metabolism: 15, 20
- Thiamine metabolism: 15, 22
- Galactose metabolism: 15, 21
- Alanine and aspartate metabolism: 14, 19
- CoA synthesis: 13, 12
- Purine synthesis: 13, 13
- Sphingolipid metabolism: 13, 8
- Glutathione metabolism: 12, 24
- Glutamate metabolism: 12, 20
- Sulfur metabolism: 12, 21
- Inositol phosphate metabolism: 11, 10
- Tyrosine metabolism: 9, 15
- Urea cycle: 9, 19
- Heme synthesis: 9, 11
- Ascorbate and aldarate metabolism: 8, 13
- Butanoate metabolism: 8, 7
- Beta-alanine metabolism: 8, 18
- N-glycan degradation: 8, 9
- Nitrogen metabolism: 7, 6
- Bile acid metabolism: 6, 2
- Plant polysaccharide degradation: 6, 5
- Nucleotide sugar metabolism: 6, 10
- Others: 6, 8
- Methane metabolism: 5, 6
- Cholesterol metabolism: 5, 6
- O-glycan degradation: 5, 3
- Naphthalene degradation: 5, 3
- Unassigned: 5, 8
- Aminobenzoate degradation: 4, 7
- Nucleotide salvage pathway: 4, 6
- Phenylpropanoid biosynthesis: 4, 2
- Squalene and cholesterol synthesis: 4, 7
- Geraniol degradation: 4, 8
- Vitamin A metabolism: 4, 9
- Fluorobenzoate degradation: 3, 1
- Benzoate degradation: 3, 2
- Tetrahydrobiopterin metabolism: 3, 2
- Primary amine metabolism: 3, 4
- Fatty acid biosynthesis: 3, 2
- Taurine and hypotaurine metabolism: 3, 7
- ROS detoxification: 3, 12
- Polycyclic aromatic hydrocarbon degradation: 2, 1
- Zeatin biosynthesis: 2, 2
- Toluene degradation: 2, 3
- Atrazine degradation: 2, 2
- Oxidative phosphorylation: 2, 3
- Steroid metabolism: 2, 4
- Biosynthesis of siderophore group nonribosomal peptides: 2, 3
- Polyketide sugar unit biosynthesis: 2, 2
- Diterpenoid biosynthesis: 2, 1
- tRNA Charging: 2, 3
- Bile acid synthesis: 2, 7
- Histone phosphorylation: 2, 5
- Limonene and pinene degradation: 2, 2
- CoA catabolism: 2, 3
- Isoquinoline alkaloid biosynthesis: 2, 3
- Selenoamino acid metabolism: 2, 4
- Carbon fixation pathways in prokaryotes: 1, 4
- Glycine, serine and threonine metabolism: 1, 1
- Transport, extracellular: 1, 0
- C5-branched dibasic acid metabolism: 1, 2
- Nicotine degradation: 1, 1
- Heparan sulfate degradation: 1, 2
- Glycosphingolipid metabolism: 1, 2
- Arachidonic acid metabolism: 1, 2
- D-Arginine and D-ornithine metabolism: 1, 2
- Cyanoamino acid metabolism: 1, 2
- Lipoate metabolism: 1, 1
- Carbon fixation in photosynthetic organisms: 1, 1